# Acarbose and validamycin biosynthesis - Burkholderia pseudomallei NAU35A-3
KEGG pathway bpsa00525
Organism: Burkholderia pseudomallei NAU35A-3 (Prokaryotes > Bacteria > Betaproteobacteria > Burkholderia)
The steps and any description are KEGG's general ones. This genome's genes are matched to them by orthology.
Class: Metabolism > Biosynthesis of other secondary metabolites

[Reactions]
D-Glucose 1-phosphate => dTDP-glucose. dTTP + D-Glucose 1-phosphate <=> Diphosphate + dTDP-glucose (R02328, EC 2.7.7.24). Catalysed by glucose-1-phosphate thymidylyltransferase: rfbA (BBU_2879).
dTDP-glucose => dTDP-4-oxo-6-deoxy-D-glucose. dTDP-glucose <=> dTDP-4-oxo-6-deoxy-D-glucose + H2O (R06513, EC 4.2.1.46). Catalysed by dTDP-glucose 4,6-dehydratase: rfbB (BBU_2878).

[Compounds on the reference map, across all species]
D-Glucose 1-phosphate; dTDP-glucose; dTDP-4-amino-4,6-dideoxy-D-glucose; Acarbose; dTDP-4-oxo-6-deoxy-D-glucose; Validamycin A; 2-epi-5-epi-Valiolone; 2-epi-5-epi-Valiolone 7-phosphate; 5-epi-Valiolone 7-phosphate; 5-epi-Valiolone; 2-Keto-5-epi-valiolone; Valienone; Valienone 7-phosphate; Salbostatin; Cetoniacytone A; Validoxylamine A; alpha-D-Sedoheptulopyranose 7-phosphate; Acarbose 7IV-phosphate; 5-epi-Valiolol 7-phosphate; 1-epi-Valienol 7-phosphate; 1,7-Diphospho-1-epi-valienol; NDP-1-epi-valienol 7-phosphate; dTDP-acarviose-7-phosphate; 1-epi-Valienol 1-phosphate; NDP-1-epi-valienol; Salbostatin 6'-phosphate; Validamine 7-phosphate; Validone 7-phosphate; Validoxylamine A 7'-phosphate; 2-Amino-5-epi-valiolone; 2-Aminovalienone; Cetoniacytone B; Validamycin B; Valienol 1-phosphate; GDP-valienol; Valienol 7-phosphate

[Related pathways]
Pentose phosphate pathway; Amino sugar and nucleotide sugar metabolism
